One subsystem of 553174.6 (emmamglass/Bacterial_Pathogens_GENRE_Database), a genome-scale metabolic model of Prevotella melaninogenica ATCC 25845: 4 reactions and 6 genes.
The model file names no subsystems; reactions are grouped by the subsystem or pathway that their identifiers have in BiGG, VMH, KEGG or MetaCyc, so a group may be only a fragment of its pathway.
The model names genes by KEGG entries, such as pmz:HMPREF0659_A5081. These are probably homologs, not this organism's own genes.

1. GLUTATHIONE PEROXIDASE 6, EC 1.11.1.9
   H2O2 + 2 GSH => 2 H2O + Oxidized glutathione  (cytosol)
   Genes: pmz:HMPREF0659_A5081 or pmz:HMPREF0659_A5940 or pmz:HMPREF0659_A6901

2. Cytosol Aminopeptidase, EC 3.4.11.1, 3.4.11.2, 3.4.11.23
   R-S-Cysteinylglycine + H2O <=> R-S-Alanine + Glycine  (cytosol)
   Genes: pmz:HMPREF0659_A6037 or pmz:HMPREF0659_A6768 or nco:AAW31_09975

3. L-cysteinylglycine dipeptidase, EC 3.4.11.1, 3.4.11.2, 3.4.11.23
   Cys-Gly + H2O <=> Glycine + L-Cysteine  (cytosol)
   Genes: pmz:HMPREF0659_A6037 or pmz:HMPREF0659_A6768 or nco:AAW31_09975

4. Glutathione Gamma-Glutamylaminopeptidase, EC 2.3.2.2, 3.4.19.13
   H2O + GSH <=> Cys-Gly + L-Glutamate  (cytosol)

Genes: pmz:HMPREF0659_A5081, pmz:HMPREF0659_A5940, pmz:HMPREF0659_A6901, pmz:HMPREF0659_A6037, pmz:HMPREF0659_A6768, nco:AAW31_09975

Subsystem: Glutathione metabolism